SRR9275458.asm1 (Gibbons-Lab/2021_microbiome_course_data): Amino Acid Metabolism
Organism: an organism or community that the file does not name
41 reactions and 23 genes.
The model file names no subsystems; reactions are grouped by the subsystem or pathway that their identifiers have in BiGG, VMH, KEGG or MetaCyc, so a group may be only a fragment of its pathway.

reaction | equation | compartment | EC | gene rule | PMID
2ACLMM: 2-Acetolactate methylmutase | (S)-2-Acetolactate => 2-Oxo-3-hydroxyisovalerate | cytosol | - | k141_23_91 | -
KARA4: (R)-2,3-Dihydroxy-3-methylbutanoate:NADP+ oxidoreductase | (R)-2,3-Dihydroxy-3-methylbutanoate + NADP+ <=> 2-Oxo-3-hydroxyisovalerate + H+ + NADPH | cytosol | - | k141_23_91 | -
2MBALDH: 2 methylbutanal dehydrogenase acid forming | 2 methylbutyraldehyde + H2O + NAD+ <=> 2 methyl butanoic acid + 2 H+ + NADH | cytosol | - | - | -
ACLS_b: Acetolactate synthase | (S)-2-Acetolactate + Thiamine diphosphate <=> Hydroxy ethyl Thiamin diphosphate + Pyruvate | cytosol | 2.2.1.6 | - | -
ACSERHS: O3-Acetyl-L-serine acetate-lyase (adding hydrogen sulfide) | O-Acetyl-L-serine + Reduced thioredoxin + Thiosulfate => Acetate + L-Cysteine + Sulfite + Oxidized thioredoxin + H+ | cytosol | - | k141_15_188 | -
ASPTA4: Aspartate transaminase | 2-Oxoglutarate + L-Cysteine => L-Glutamate + Mercaptopyruvate | cytosol | - | k141_23_257 | -
AMPEP5: Aminopeptidase | Ala L glu L + H2O <=> L-Alanine + L-Glutamate | cytosol | - | k141_25_179 | -
ALAD_L: L-alanine dehydrogenase | L-Alanine + H2O + NAD+ => H+ + NADH + Ammonium + Pyruvate | cytosol | 1.4.1.1 | k141_26_91 | -
AMPEP13: Aminopeptidase | Ala L asp L + H2O <=> L-Alanine + L-Aspartate | cytosol | - | k141_25_179 | -
AMPEP14: Aminopeptidase | H2O + H+ + Met L ala L C8H16N2O3S <=> L-Alanine + L-Methionine | cytosol | - | k141_25_179 | -
AMPEP10: Aminopeptidase | Gly asp L + H2O <=> L-Aspartate + Glycine | cytosol | - | k141_25_179 | -
ARGSS2: Argininosuccinate synthase, reversible | L-Aspartate + ATP + L-Citrulline => AMP + N(omega)-(L-Arginino)succinate + Diphosphate + H+ | cytosol | - | k141_13_87 | -
AMPEP1: Aminopeptidase | Gly asn L + H2O <=> L-Asparagine + Glycine | cytosol | - | k141_25_179 | -
AMPEP8: Aminopeptidase | Gly glu L + H2O <=> L-Glutamate + Glycine | cytosol | - | k141_25_179 | -
ORNTAC: Ornithine transacetylase | N2-Acetyl-L-ornithine + L-Glutamate <=> N-Acetyl-L-glutamate + Ornithine | cytosol | 2.3.1.35 | k141_13_92 | -
OCBT_2: Ornithine carbamoyltransferase | Carbamoyl phosphate + Ornithine <=> L-Citrulline + H+ + Phosphate | cytosol | - | k141_13_89 | -
AMPEP11: Aminopeptidase | Gly pro L C7H12N2O3 + H2O => Glycine + H+ + L-Proline | cytosol | - | k141_25_179 | -
AMPEP15: Aminopeptidase | H2O + Proline-histidine-glutamine tripeptide => L-Glutamate + L-Histidine + L-Proline | cytosol | - | k141_25_179 | -
AMPEP18: Aminopeptidase | H2O + Serine-glutamine-glycine tripeptide => L-Glutamate + Glycine + L-Serine | cytosol | - | k141_25_179 | -
CBPS_1: Carbamoyl-phosphate synthase (glutamine-hydrolysing) | 2 ATP + L-Glutamine + H2O + Bicarbonate => 2 ADP + Carbamoyl phosphate + L-Glutamate + 2 H+ + Phosphate | cytosol | - | k141_15_139 and k141_15_140 | -
CHORS_1: Chorismate synthase | 5-O-(1-Carboxyvinyl)-3-phosphoshikimate => Chorismate + Phosphate | cytosol | - | k141_26_112 | -
CYSGL: Cystathionine gamma-lyase | O-Acetyl-L-serine + L-Homocysteine => Acetate + L-Cystathionine + H+ | cytosol | - | k141_15_187 | -
DHQS_2: 3-dehydroquinate synthase | 2-Dehydro-3-deoxy-D-arabino-heptonate 7-phosphate => 3-Dehydroquinate + Phosphate | cytosol | - | k141_26_111 | -
HSK_2: Homoserine kinase | ATP + L-Homoserine => ADP + O-Phospho-L-homoserine + H+ | cytosol | - | k141_2_34 | -
IPMD_1: 3-isopropylmalate dehydrogenase | 3-Carboxy-2-hydroxy-4-methylpentanoate + NAD+ => (2S)-2-isopropyl-3-oxosuccinate + H+ + NADH | cytosol | - | k141_9_21 | -
IPMD2: (2S)-2-isopropyl-3-oxosuccinate decarboxylation (spontaneous) | (2S)-2-isopropyl-3-oxosuccinate + H+ => 4-Methyl-2-oxopentanoate + CO2 | cytosol | - | - | -
LHISO: L-Histidinol NAD oxidoreductase | L-Histidinol + NAD+ => H+ + L-Histidinal + NADH | cytosol | - | k141_25_227 | -
LHIST: L-Histidinal NAD oxidoreductase | H2O + L-Histidinal + NAD+ => 2 H+ + L-Histidine + NADH | cytosol | - | k141_25_227 | -
MHPGLUT2: 5-methyltetrahydropteroyltriglutamate methyltransferase | S-Adenosyl-L-homocysteine + H+ + 5 Methyltetrahydropteroyltri L glutamate C25H36N8O12 <=> S-Adenosyl-L-methionine + Tetrahydropteroyltri L glutamate C24H34N8O12 | cytosol | - | k141_26_57 | -
PLPS: Pyridoxal-5-phosphate synthase | Glyceraldehyde 3-phosphate + L-Glutamine + Alpha-D-Ribose 5-phosphate => L-Glutamate + 3 H2O + H+ + Phosphate + Pyridoxal 5'-phosphate | cytosol | - | k141_2_25 and k141_2_26 | -
PLPS_1: Pyridoxal-5-phosphate synthase | Glyceraldehyde 3-phosphate + L-Glutamine + D-Ribulose 5-phosphate => L-Glutamate + 3 H2O + H+ + Phosphate + Pyridoxal 5'-phosphate | cytosol | - | k141_2_25 and k141_2_26 | -
PRATPP_1: Phosphoribosyl-ATP pyrophosphatase | H2O + 1-(5-Phosphoribosyl)-ATP => Diphosphate + 1-(5-Phosphoribosyl)-AMP + H+ | cytosol | - | k141_26_24 | -
PTAILE: 2 oxobutanoyl coa phosphotransacetylation | 2-Methylbutanoyl-CoA + Phosphate => 2 methylbutanoyl p + CoA | cytosol | - | k141_26_129 | -
ACKILE: 2 methylbutanoyl p acyl kinase | 2 methylbutanoyl p + ADP => 2 methyl butanoic acid + ATP | cytosol | - | k141_26_128 | -
PTALEU: Isovaleryl coa phosphotransacetylation | Isovaleryl-CoA + Phosphate => CoA + Isovaleryl phosphate | cytosol | - | k141_26_129 | -
ACKLEU: Isovaleryl p acyl kinase | ADP + Isovaleryl phosphate => 3 methylbutanoic acid + ATP | cytosol | - | k141_26_128 | -
PTAVAL: Isobutyryl phosphotransacetylase | Isobutyryl-CoA + Phosphate => CoA + Isobutyryl phosphate | cytosol | - | k141_26_129 | -
ACKVAL: Isobutyryl p acyl kinase | ADP + Isobutyryl phosphate => 2 methylpropanoic acid + ATP | cytosol | - | k141_26_128 | -
2MPAt6: 2 methylpropanoic acid transport H symport | 2 methylpropanoic acid [cytosol] + H+ [cytosol] <=> 2 methylpropanoic acid [extracellular space] + H+ [extracellular space] | several | - | - | -
PTHRP: Phospho-threonine phosphatase | H2O + L-Threonine O-3-phosphate <=> Phosphate + L-Threonine | cytosol | - | k141_23_52 | -
PHPYROX: Phenylpyruvate oxidation chemical | O2 + Phenylpyruvate => Benzaldehyde + H+ + Oxalate | cytosol | - | - | -

Genes: k141_23_91, k141_26_128, k141_15_188, k141_26_91, k141_25_179, k141_13_87, k141_23_257, k141_15_139, k141_15_140, k141_26_112, k141_15_187, k141_26_111, k141_2_34, k141_9_21, k141_25_227, k141_26_57, k141_13_89, k141_13_92, k141_2_25, k141_2_26, k141_26_24, k141_26_129, k141_23_52